Pathway: Metabolic pathways - Caenorhabditis briggsae (nematode) (part 4 of 8)
KEGG pathway cbr01100
Organism: Caenorhabditis briggsae (nematode) (Eukaryotes > Animals > other Ecdysozoa > Nematodes)
Genes are placed on KEGG's reference pathway by orthology. The organism may not use every step.

De novo pyrimidine biosynthesis, glutamine (+ PRPP) => UMP (module M00051, partly present)
5) Orotate + 5-Phospho-alpha-D-ribose 1-diphosphate <=> Orotidine 5'-phosphate. Orotidine 5'-phosphate + Diphosphate <=> Orotate + 5-Phospho-alpha-D-ribose 1-diphosphate (R01870, EC 2.4.2.10). Catalysed by uridine monophosphate synthetase: Cbr-umps-1 (CBG_24564).
6) Orotidine 5'-phosphate <=> UMP. Orotidine 5'-phosphate <=> UMP + CO2 (R00965, EC 4.1.1.23). Catalysed by uridine monophosphate synthetase: Cbr-umps-1.

Malonate semialdehyde pathway, propanoyl-CoA => acetyl-CoA (module M00013, partly present)
1) Propanoyl-CoA <=> Propenoyl-CoA. Propanoyl-CoA + Oxygen <=> Propenoyl-CoA + Hydrogen peroxide (R12356, EC 1.3.3.6). Catalysed by acyl-CoA oxidase: CBG_05491, CBG_05550, CBG_07943, CBG_07944, CBG_07946, CBG_07947, CBG_10043, CBG_16008.
2) Propenoyl-CoA <=> 3-Hydroxypropionyl-CoA. 3-Hydroxypropionyl-CoA <=> Propenoyl-CoA + H2O (R03045, EC 4.2.1.17). Catalysed by enoyl-CoA hydratase: Cbr-ech-7, CBG_09979, Cbr-ech-6; enoyl-CoA hydratase / long-chain 3-hydroxyacyl-CoA dehydrogenase: CBG_12562.
3) 3-Hydroxypropionyl-CoA <=> 3-Hydroxypropanoate. 3-Hydroxypropanoate + CoA <=> 3-Hydroxypropionyl-CoA + H2O (R03158, EC 3.1.2.4). Catalysed by 3-hydroxyisobutyryl-CoA hydrolase: CBG_24044.
4) 3-Hydroxypropanoate <=> 3-Oxopropanoate. Reaction R01608. No gene is listed for this step.
5) 3-Oxopropanoate <=> Acetyl-CoA. 3-Oxopropanoate + CoA + NAD+ <=> Acetyl-CoA + CO2 + NADH + H+ (R00705, EC 1.2.1.18, 1.2.1.27). Catalysed by malonate-semialdehyde dehydrogenase (acetylating) / methylmalonate-semialdehyde dehydrogenase: Cbr-alh-8 (CBG_03134). Alternatively: 3-Oxopropanoate + CoA + NADP+ <=> Acetyl-CoA + CO2 + NADPH + H+ (R00706, EC 1.2.1.18). Catalysed by malonate-semialdehyde dehydrogenase (acetylating) / methylmalonate-semialdehyde dehydrogenase: Cbr-alh-8.

N-glycan biosynthesis, complex type (module M00075, partly present)
1) (GlcNAc)3 (Man)5 (Asn)1 <=> (GlcNAc)3 (Man)3 (Asn)1. G00013 + 2 H2O <=> G00014 + 2 alpha-D-Mannose (R05984, EC 3.2.1.114). Catalysed by alpha-mannosidase II: Cbr-aman-2 (CBG_23330).
2) (GlcNAc)3 (Man)3 (Asn)1 <=> (GlcNAc)4 (Man)3 (Asn)1. UDP-N-acetyl-D-glucosamine + G00014 <=> UDP + G00015 (R05985, EC 2.4.1.143). Catalysed by alpha-1,6-mannosyl-glycoprotein beta-1,2-N-acetylglucosaminyltransferase: Cbr-gly-20 (CBG_23158).
3) (GlcNAc)4 (Man)3 (Asn)1 <=> (GlcNAc)5 (Man)3 (Asn)1. Reaction R05986. No gene is listed for this step.
4) From the product of step 2: (GlcNAc)4 (Man)3 (Asn)1 <=> (GlcNAc)5 (Man)3 (Asn)1. Reaction R05987. No gene is listed for this step.
5) (GlcNAc)5 (Man)3 (Asn)1 <=> (GlcNAc)6 (Man)3 (Asn)1. UDP-N-acetyl-D-glucosamine + G00020 <=> UDP + G00021 (R05991, EC 2.4.1.155). Catalysed by alpha-1,3(6)-mannosylglycoprotein beta-1,6-N-acetyl-glucosaminyltransferase: Cbr-gly-2 (CBG_12645).
6) (GlcNAc)6 (Man)3 (Asn)1 <=> (GlcNAc)7 (Man)3 (Asn)1. Reaction R05992. No gene is listed for this step.
7) From the product of step 2: (GlcNAc)4 (Man)3 (Asn)1 <=> Core fucose. GDP-L-fucose + G00015 <=> GDP + Core fucose (R05988, EC 2.4.1.68). Catalysed by glycoprotein 6-alpha-L-fucosyltransferase: Cbr-fut-8 (CBG_09273).
8) Core fucose <=> (Gal)2 (GlcNAc)4 (LFuc)1 (Man)3 (Asn)1. 2 UDP-D-galactose + Core fucose <=> 2 UDP + G00017 (R05989, EC 2.4.1.38). Catalysed by beta-1,4-galactosyltransferase 3: Cbr-bre-4 (CBG_22165).
9) (Gal)2 (GlcNAc)4 (LFuc)1 (Man)3 (Asn)1 <=> DS 3. Reaction R05990. No gene is listed for this step.

Tetrahydrobiopterin biosynthesis, GTP => BH4 (module M00842, partly present)
1) GTP <=> Formamidopyrimidine nucleoside triphosphate. GTP + H2O <=> Formamidopyrimidine nucleoside triphosphate (R00428, EC 3.5.4.16). Catalysed by GTP cyclohydrolase IA: Cbr-cat-4 (CBG_09642).
2) Formamidopyrimidine nucleoside triphosphate <=> 2,5-Diaminopyrimidine nucleoside triphosphate. Formamidopyrimidine nucleoside triphosphate + H2O <=> 2,5-Diaminopyrimidine nucleoside triphosphate + Formate (R05046, EC 3.5.4.16). Catalysed by GTP cyclohydrolase IA: Cbr-cat-4.
3) 2,5-Diaminopyrimidine nucleoside triphosphate <=> 2,5-Diamino-6-(5'-triphosphoryl-3',4'-trihydroxy-2'-oxopentyl)-amino-4-oxopyrimidine (R05048, EC 3.5.4.16). Catalysed by GTP cyclohydrolase IA: Cbr-cat-4.
4) 2,5-Diamino-6-(5'-triphosphoryl-3',4'-trihydroxy-2'-oxopentyl)-amino-4-oxopyrimidine <=> 7,8-Dihydroneopterin 3'-triphosphate. 7,8-Dihydroneopterin 3'-triphosphate + H2O <=> 2,5-Diamino-6-(5'-triphosphoryl-3',4'-trihydroxy-2'-oxopentyl)-amino-4-oxopyrimidine (R04639, EC 3.5.4.16). Catalysed by GTP cyclohydrolase IA: Cbr-cat-4.
5) 7,8-Dihydroneopterin 3'-triphosphate <=> 6-Pyruvoyltetrahydropterin. 7,8-Dihydroneopterin 3'-triphosphate <=> 6-Pyruvoyltetrahydropterin + Triphosphate (R04286, EC 4.2.3.12). Catalysed by 6-pyruvoyltetrahydropterin/6-carboxytetrahydropterin synthase: Cbr-ptps-1 (CBG_22232).
6) 6-Pyruvoyltetrahydropterin <=> Tetrahydrobiopterin. Reaction R08208. No gene is listed for this step.

O-glycan biosynthesis, mucin type core (module M00056, partly present)
1) [Protein]-L-serine + UDP-N-acetyl-D-galactosamine <=> Tn antigen. UDP-N-acetyl-D-galactosamine + [Protein]-L-serine <=> UDP + Tn antigen (R05907, EC 2.4.1.41). Catalysed by polypeptide N-acetylgalactosaminyltransferase: Cbr-gly-3 (CBG_12289), Cbr-gly-9 (CBG_13209), CBG_16794, Cbr-gly-6 (CBG_18092), Cbr-gly-7 (CBG_21807), Cbr-gly-10 (CBG_22373), Cbr-gly-5 (CBG_23000), Cbr-gly-11 (CBG_23019), Cbr-gly-4 (CBG_24518).
2) Tn antigen <=> Thomsen-Friedenreich antigen. UDP-D-galactose + Tn antigen <=> UDP + Thomsen-Friedenreich antigen (R05908, EC 2.4.1.122). Catalysed by glycoprotein-N-acetylgalactosamine 3-beta-galactosyltransferase: CBG_18398.
3) Thomsen-Friedenreich antigen <=> (Gal)1 (GalNAc)1 (GlcNAc)1 (Ser/Thr)1. UDP-N-acetyl-D-glucosamine + Thomsen-Friedenreich antigen <=> UDP + G00025 (R05912, EC 2.4.1.102). Catalysed by beta-1,3-galactosyl-O-glycosyl-glycoprotein beta-1,6-N-acetylglucosaminyltransferase: Cbr-gly-15 (CBG_04363).
4) From the product of step 1: Tn antigen <=> (GalNAc)1 (GlcNAc)1 (Ser/Thr)1. Reaction R05909. No gene is listed for this step.
5) (GalNAc)1 (GlcNAc)1 (Ser/Thr)1 <=> (GalNAc)1 (GlcNAc)2 (Ser/Thr)1. Reaction R05915. No gene is listed for this step.
6) From the product of step 1: Tn antigen <=> (GalNAc)1 (GlcNAc)1 (Ser/Thr)1. UDP-N-acetyl-D-glucosamine + Tn antigen <=> UDP + G00031 (R05910, EC 2.4.1.102). Catalysed by beta-1,3-galactosyl-O-glycosyl-glycoprotein beta-1,6-N-acetylglucosaminyltransferase: Cbr-gly-15.

Catecholamine biosynthesis, tyrosine => dopamine => noradrenaline => adrenaline (module M00042, partly present)
1) L-Tyrosine <=> 3,4-Dihydroxy-L-phenylalanine. L-Tyrosine + Oxygen <=> 3,4-Dihydroxy-L-phenylalanine + H2O (R00731, EC 1.14.18.1). Catalysed by tyrosinase: Cbr-tyr-4 (CBG_04025). Alternatively: Tetrahydrobiopterin + L-Tyrosine + Oxygen <=> 3,4-Dihydroxy-L-phenylalanine + Dihydrobiopterin + H2O (R01815, EC 1.14.16.2). Catalysed by tyrosine 3-monooxygenase: Cbr-cat-2 (CBG_07026).
2) 3,4-Dihydroxy-L-phenylalanine <=> Dopamine. 3,4-Dihydroxy-L-phenylalanine <=> Dopamine + CO2 (R02080, EC 4.1.1.28). Catalysed by aromatic-L-amino-acid/L-tryptophan decarboxylase: Cbr-bas-1 (CBG_08967).
3) Dopamine <=> L-Noradrenaline. Dopamine + 2 Ascorbate + Oxygen <=> L-Noradrenaline + 2 Monodehydroascorbate + H2O (R02535, EC 1.14.17.1). Catalysed by dopamine beta-monooxygenase: Cbr-tbh-1 (CBG_07714).
4) L-Noradrenaline <=> L-Adrenaline. Reaction R02533. No gene is listed for this step.

NAD biosynthesis, aspartate => quinolinate => NAD (module M00115, partly present)
1) L-Aspartate <=> Iminoaspartate. L-Aspartate + NAD+ <=> Iminoaspartate + NADH + H+ (R07410, EC 1.4.1.21). Catalysed by aspartate dehydrogenase: CBG_17998. Alternatively: L-Aspartate + NADP+ <=> Iminoaspartate + NADPH + H+ (R07407, EC 1.4.1.21). Catalysed by aspartate dehydrogenase: CBG_17998.
2) Iminoaspartate <=> Quinolinate. Reaction R04292. No gene is listed for this step.
3) Quinolinate <=> Nicotinate D-ribonucleotide. Reaction R03348. No gene is listed for this step.
4) Nicotinate D-ribonucleotide <=> Deamino-NAD+. Reaction R03005 (CBG_16194, CBG_19475, CBG_19480), as in step 8 of module M00912.
5) Deamino-NAD+ <=> NAD+. Reaction R00257 (Cbr-qns-1), as in step 9 of module M00912.

beta-Oxidation, peroxisome, VLCFA (module M00861, partly present)
1) (6Z,9Z,12Z,15Z,18Z,21Z)-Tetracosahexaenoyl-CoA => (2E,6Z,9Z,12Z,15Z,18Z,21Z)-Tetracosaheptaenoyl-CoA. (6Z,9Z,12Z,15Z,18Z,21Z)-Tetracosahexaenoyl-CoA + Oxygen <=> (2E,6Z,9Z,12Z,15Z,18Z,21Z)-Tetracosaheptaenoyl-CoA + Hydrogen peroxide (R07934, EC 1.3.3.6). Catalysed by acyl-CoA oxidase: CBG_05491, CBG_05550, CBG_07943, CBG_07944, CBG_07946, CBG_07947, CBG_10043, CBG_16008.
2) (2E,6Z,9Z,12Z,15Z,18Z,21Z)-Tetracosaheptaenoyl-CoA => (3R,6Z,9Z,12Z,15Z,18Z,21Z)-3-Hydroxytetracosahexaenoyl-CoA. Reaction R07935. No gene is listed for this step.
3) (3R,6Z,9Z,12Z,15Z,18Z,21Z)-3-Hydroxytetracosahexaenoyl-CoA => (6Z,9Z,12Z,15Z,18Z,21Z)-3-Oxotetracosahexaenoyl-CoA. Reaction R07936. No gene is listed for this step.
4) (6Z,9Z,12Z,15Z,18Z,21Z)-3-Oxotetracosahexaenoyl-CoA => (4Z,7Z,10Z,13Z,16Z,19Z)-Docosahexaenoyl-CoA. (4Z,7Z,10Z,13Z,16Z,19Z)-Docosahexaenoyl-CoA + Acetyl-CoA <=> CoA + (6Z,9Z,12Z,15Z,18Z,21Z)-3-Oxotetracosahexaenoyl-CoA (R07937, EC 2.3.1.176). Catalysed by sterol carrier protein 2: CBG_20965.
5) New starting compound: (6Z,9Z,12Z,15Z,18Z)-Tetracosapentaenoyl-CoA => (2E,6Z,9Z,12Z,15Z,18Z)-Tetracosahexaenoyl-CoA. (6Z,9Z,12Z,15Z,18Z)-Tetracosapentaenoyl-CoA + Oxygen <=> (2E,6Z,9Z,12Z,15Z,18Z)-Tetracosahexaenoyl-CoA + Hydrogen peroxide (R07950, EC 1.3.3.6). Catalysed by acyl-CoA oxidase: CBG_05491, CBG_05550, CBG_07943, CBG_07944, CBG_07946, CBG_07947, CBG_10043, CBG_16008.
6) (2E,6Z,9Z,12Z,15Z,18Z)-Tetracosahexaenoyl-CoA => (3R,6Z,9Z,12Z,15Z,18Z)-3-Hydroxytetracosapentaenoyl-CoA. Reaction R07951. No gene is listed for this step.
7) (3R,6Z,9Z,12Z,15Z,18Z)-3-Hydroxytetracosapentaenoyl-CoA => (6Z,9Z,12Z,15Z,18Z)-3-Oxotetracosapentaenoyl-CoA. Reaction R07952. No gene is listed for this step.
8) (6Z,9Z,12Z,15Z,18Z)-3-Oxotetracosapentaenoyl-CoA => (4Z,7Z,10Z,13Z,16Z)-Docosapentaenoyl-CoA. (4Z,7Z,10Z,13Z,16Z)-Docosapentaenoyl-CoA + Acetyl-CoA <=> CoA + (6Z,9Z,12Z,15Z,18Z)-3-Oxotetracosapentaenoyl-CoA (R07953, EC 2.3.1.176). Catalysed by sterol carrier protein 2: CBG_20965.

Lipoic acid biosynthesis, plants and bacteria, octanoyl-ACP => dihydrolipoyl-E2/H (module M00881, partly present)
1) Octanoyl-[acp] <=> [Lipoyl-carrier protein E2]-N6-octanoyl-L-lysine. Octanoyl-[acp] + Lipoyl-carrier protein E2 <=> [Lipoyl-carrier protein E2]-N6-octanoyl-L-lysine + Acyl-carrier protein (R12427, EC 2.3.1.181). Catalysed by lipoyltransferase 1: CBG_16940.
2) [Lipoyl-carrier protein E2]-N6-octanoyl-L-lysine <=> Enzyme N6-(dihydrolipoyl)lysine. [Lipoyl-carrier protein E2]-N6-octanoyl-L-lysine + [Fe-S] cluster scaffold protein carrying a [4Fe-4S]2+ cluster + 2 S-Adenosyl-L-methionine + 2 Reduced [2Fe-2S] ferredoxin + 8 H+ <=> Enzyme N6-(dihydrolipoyl)lysine + [Fe-S] cluster scaffold protein + 2 Hydrogen sulfide + 4 Fe2+ + 2 L-Methionine + 2 5'-Deoxyadenosine + 2 Oxidized [2Fe-2S] ferredoxin (R12423, EC 2.8.1.8). Catalysed by lipoyl synthase: Cbr-rpl-16.
3) From the substrate of step 1: Octanoyl-[acp] <=> [Glycine cleavage system H]-N6-octanoyl-L-lysine. Reaction R12428 (Cbr-lpl-1), as in step 1 of module M00883.
4) [Glycine cleavage system H]-N6-octanoyl-L-lysine <=> Dihydrolipoylprotein. Reaction R12424 (Cbr-rpl-16), as in step 2 of module M00883.

Pyrimidine deoxyribonucleotide biosynthesis, UDP => dTTP (module M00938, partly present)
1) UDP <=> dUDP. Reaction R02018 (Cbr-rnr-1, Cbr-rnr-2), as in step 7 of module M00053.
2) dUDP <=> dUTP. Reaction R02331 (Cbr-ndk-1, CBG_05895), as in step 8 of module M00053.
3) dUTP <=> dUMP. Reaction R02100. No gene is listed for this step.
4) dUMP <=> dTMP. Reaction R02101 or R06613. No gene is listed for this step.
5) dTMP <=> dTDP. ATP + dTMP <=> ADP + dTDP (R02094, EC 2.7.4.9). Catalysed by dTMP kinase: CBG_01006.
6) dTDP <=> dTTP. ATP + dTDP <=> ADP + dTTP (R02093, EC 2.7.4.6). Catalysed by nucleoside-diphosphate kinase: Cbr-ndk-1, CBG_05895.

Betaine degradation, bacteria, betaine => pyruvate (module M00975, partly present)
1) Betaine <=> N,N-Dimethylglycine. Reaction R13016. No gene is listed for this step.
2) N,N-Dimethylglycine <=> Sarcosine. N,N-Dimethylglycine + Tetrahydrofolate + Electron-transferring flavoprotein <=> Sarcosine + 5,10-Methylenetetrahydrofolate + Reduced electron-transferring flavoprotein (R01565, EC 1.5.8.4). Catalysed by dimethylglycine dehydrogenase: CBG_22093.
3) Sarcosine <=> Glycine. Sarcosine + H2O + Oxygen <=> Glycine + Formaldehyde + Hydrogen peroxide (R00610, EC 1.5.3.1). Catalysed by sarcosine oxidase / L-pipecolate oxidase: CBG_05075.
4) Glycine <=> L-Serine. Reaction R00945 (Cbr-mel-32), as in step 1 of module M00141.
5) L-Serine <=> Pyruvate. L-Serine <=> Pyruvate + Ammonia (R00220, EC 4.3.1.19). Catalysed by threonine dehydratase: CBG_00666.

Guanine ribonucleotide degradation, GMP => Urate (module M00959, partly present)
1) GMP <=> Guanosine. GMP + H2O <=> Guanosine + Orthophosphate (R01227, EC 3.1.3.5). Catalysed by 5'-nucleotidase: CBG_02038.
2) Guanosine <=> Guanine. Guanosine + Orthophosphate <=> Guanine + alpha-D-Ribose 1-phosphate (R02147, EC 2.4.2.1). Catalysed by purine-nucleoside phosphorylase: CBG_13501, CBG_16977.
3) Guanine <=> Xanthine. Reaction R01676. No gene is listed for this step.
4) Xanthine <=> Urate. Reaction R02103 (CBG_21624), as in step 7 of module M00958. Alternatively: Reaction R02107 (CBG_21624), as in step 7 of module M00958.

Histidine degradation, histidine => N-formiminoglutamate => glutamate (module M00045, partly present)
1) L-Histidine <=> Urocanate. L-Histidine <=> Urocanate + Ammonia (R01168, EC 4.3.1.3). Catalysed by histidine ammonia-lyase: Cbr-haly-1 (CBG_17560).
2) Urocanate <=> 4-Imidazolone-5-propanoate. 4-Imidazolone-5-propanoate <=> Urocanate + H2O (R02914, EC 4.2.1.49). Catalysed by urocanate hydratase: CBG_13687.
3) 4-Imidazolone-5-propanoate <=> N-Formimino-L-glutamate. 4-Imidazolone-5-propanoate + H2O <=> N-Formimino-L-glutamate (R02288, EC 3.5.2.7). Catalysed by imidazolonepropionase: CBG_17472.
4) N-Formimino-L-glutamate <=> N-Formyl-L-glutamate. Reaction R02286. No gene is listed for this step.
5) N-Formyl-L-glutamate <=> L-Glutamate. Reaction R00525. No gene is listed for this step.

Galactose degradation, Leloir pathway, galactose => alpha-D-glucose-1P (module M00632, partly present)
1) D-Galactose <=> alpha-D-Galactose (R10619, EC 5.1.3.3). Catalysed by aldose 1-epimerase: CBG_01119, CBG_01183.
2) alpha-D-Galactose <=> alpha-D-Galactose 1-phosphate. Reaction R01092. No gene is listed for this step.
3) alpha-D-Galactose 1-phosphate + UDP-glucose <=> UDP-alpha-D-galactose + D-Glucose 1-phosphate. UDP-glucose + alpha-D-Galactose 1-phosphate <=> D-Glucose 1-phosphate + UDP-alpha-D-galactose (R00955, EC 2.7.7.12). Catalysed by UDPglucose--hexose-1-phosphate uridylyltransferase: CBG_03599.
4) UDP-alpha-D-galactose <=> UDP-glucose. UDP-glucose <=> UDP-alpha-D-galactose (R00291, EC 5.1.3.2). Catalysed by UDP-glucose 4-epimerase: Cbr-gale-1 (CBG_07935).

Keratan sulfate degradation (module M00079, partly present)
1) Keratan sulfate <=> (Gal)2 (GlcNAc)2 (S)3. Reaction R07805. No gene is listed for this step.
2) (Gal)2 (GlcNAc)2 (S)3 <=> (Gal)2 (GlcNAc)2 (S)2. Reaction R07806. No gene is listed for this step.
3) (Gal)2 (GlcNAc)2 (S)2 <=> (Gal)1 (GlcNAc)2 (S)2. G01977 + H2O <=> G13073 + D-Galactose (R07807, EC 3.2.1.23). Catalysed by beta-galactosidase: CBG_23139.
4) (Gal)1 (GlcNAc)2 (S)2 <=> (Gal)1 (GlcNAc)2 (S)1. Reaction R07808. No gene is listed for this step.
5) (Gal)1 (GlcNAc)2 (S)1 <=> (Gal)1 (GlcNAc)1 (S)1. G13074 + H2O <=> G01391 + N-Acetyl-D-glucosamine (R07809, EC 3.2.1.52). Catalysed by hexosaminidase: Cbr-hex-1 (CBG_14058).
Alternative to steps 4-5: (Gal)1 (GlcNAc)2 (S)2 <=> (Gal)1 (GlcNAc)1 (S)1. G13073 + H2O <=> G01391 + N-Acetyl-D-glucosamine 6-sulfate (R07810, EC 3.2.1.52). Catalysed by hexosaminidase: Cbr-hex-1.

GPI-anchor remodeling (module M00983, partly present)
1) C22970 <=> C22971. Reaction R13398. No gene is listed for this step.
2) C22971 <=> C22963. C22971 + H2O <=> C22963 + Ethanolamine phosphate (R13399, EC 3.1.-.-). Catalysed by ethanolamine phosphate phosphodiesterase: CBG_12460.
3) C22963 <=> C22964. C22963 + H2O <=> C22964 + Unsaturated fatty acid (R13394, EC 3.1.1.-). Catalysed by post-GPI attachment to proteins factor 3: CBG_09260.
4) C22964 <=> C22965. C22964 + Stearoyl-CoA <=> C22965 + CoA (R13396, EC 2.3.1.-). Catalysed by post-GPI attachment to proteins factor 2: CBG_01704, Cbr-tag-189 (CBG_18005).

C10-C20 isoprenoid biosynthesis, bacteria (module M00364, partly present)
1) Dimethylallyl diphosphate + Isopentenyl diphosphate <=> Geranyl diphosphate. Dimethylallyl diphosphate + Isopentenyl diphosphate <=> Diphosphate + Geranyl diphosphate (R01658, EC 2.5.1.1). Catalysed by farnesyl diphosphate synthase: Cbr-fdps-1 (CBG_18688).
2) Geranyl diphosphate + Isopentenyl diphosphate <=> trans,trans-Farnesyl diphosphate. Geranyl diphosphate + Isopentenyl diphosphate <=> Diphosphate + trans,trans-Farnesyl diphosphate (R02003, EC 2.5.1.10). Catalysed by farnesyl diphosphate synthase: Cbr-fdps-1.
3) trans,trans-Farnesyl diphosphate + Isopentenyl diphosphate <=> Geranylgeranyl diphosphate. Reaction R02061. No gene is listed for this step.

Inositol phosphate metabolism, Ins(1,3,4,5)P4 => Ins(1,3,4)P3 => myo-inositol (module M00131, partly present)
1) 1D-myo-Inositol 1,3,4,5-tetrakisphosphate <=> 1D-myo-Inositol 1,3,4-trisphosphate. 1D-myo-Inositol 1,3,4,5-tetrakisphosphate + H2O <=> 1D-myo-Inositol 1,3,4-trisphosphate + Orthophosphate (R03430, EC 3.1.3.56). Catalysed by inositol polyphosphate 5-phosphatase INPP5A: Cbr-ipp-5 (CBG_14816).
2) 1D-myo-Inositol 1,3,4-trisphosphate <=> D-myo-Inositol 3,4-bisphosphate. Reaction R03427. No gene is listed for this step.
3) D-myo-Inositol 3,4-bisphosphate <=> 1D-myo-Inositol 3-phosphate. Reaction R04372. No gene is listed for this step.
4) 1D-myo-Inositol 3-phosphate <=> myo-Inositol. 1D-myo-Inositol 3-phosphate + H2O <=> myo-Inositol + Orthophosphate (R01187, EC 3.1.3.25). Catalysed by myo-inositol-1(or 4)-monophosphatase: Cbr-ttx-7 (CBG_21894).

Glycosaminoglycan biosynthesis, chondroitin sulfate backbone (module M00058, partly present)
1) (Gal)2 (GlcA)1 (Xyl)1 (Ser)1 <=> (Gal)2 (GalNAc)1 (GlcA)1 (Xyl)1 (Ser)1. Reaction R05929. No gene is listed for this step.
2) (Gal)2 (GalNAc)1 (GlcA)1 (Xyl)1 (Ser)1 <=> (Gal)2 (GalNAc)1 (GlcA)2 (Xyl)1 (Ser)1. UDP-D-glucuronate + G00158 <=> UDP + G00159 (R05931, EC 2.4.1.226). Catalysed by chondroitin polymerizing factor: Cbr-mig-22 (CBG_06915); chondroitin sulfate synthase: Cbr-sqv-5 (CBG_03828).
3) (Gal)2 (GalNAc)1 (GlcA)2 (Xyl)1 (Ser)1 <=> (Gal)2 (GalNAc)2 (GlcA)2 (Xyl)1 (Ser)1. UDP-N-acetyl-D-galactosamine + G00159 <=> UDP + G00160 (R05932, EC 2.4.1.175). Catalysed by chondroitin polymerizing factor: Cbr-mig-22; chondroitin sulfate synthase: Cbr-sqv-5.

Glycosaminoglycan biosynthesis, heparan sulfate backbone (module M00059, partly present)
1) (Gal)2 (GlcA)1 (Xyl)1 (Ser)1 <=> (Gal)2 (GlcA)1 (GlcNAc)1 (Xyl)1 (Ser)1. UDP-N-acetyl-D-glucosamine + G00157 <=> UDP + G00162 (R05930, EC 2.4.1.223). Catalysed by alpha-1,4-N-acetylglucosaminyltransferase EXTL3: Cbr-rib-2 (CBG_18318).
2) (Gal)2 (GlcA)1 (GlcNAc)1 (Xyl)1 (Ser)1 <=> (Gal)2 (GlcA)2 (GlcNAc)1 (Xyl)1 (Ser)1. Reaction R05935. No gene is listed for this step.
3) (Gal)2 (GlcA)2 (GlcNAc)1 (Xyl)1 (Ser)1 <=> (Gal)2 (GlcA)2 (GlcNAc)2 (Xyl)1 (Ser)1. UDP-N-acetyl-D-glucosamine + G00163 <=> UDP + G00164 (R05936, EC 2.4.1.224). Catalysed by alpha-1,4-N-acetylglucosaminyltransferase EXTL3: Cbr-rib-2.

Melatonin biosynthesis, animals, tryptophan => serotonin => melatonin (module M00037, partly present)
1) L-Tryptophan <=> 5-Hydroxy-L-tryptophan. Tetrahydrobiopterin + L-Tryptophan + Oxygen <=> 5-Hydroxy-L-tryptophan + Dihydrobiopterin + H2O (R01814, EC 1.14.16.4). Catalysed by tryptophan 5-monooxygenase: Cbr-tph-1 (CBG_12991).
2) 5-Hydroxy-L-tryptophan <=> Serotonin. 5-Hydroxy-L-tryptophan <=> Serotonin + CO2 (R02701, EC 4.1.1.28). Catalysed by aromatic-L-amino-acid/L-tryptophan decarboxylase: Cbr-bas-1.
3) Serotonin <=> N-Acetylserotonin. Reaction R02911. No gene is listed for this step.
4) N-Acetylserotonin <=> Melatonin. Reaction R03130. No gene is listed for this step.

Phosphatidylcholine (PC) biosynthesis, choline => PC (module M00090, partly present)
1) Choline <=> Choline phosphate. ATP + Choline <=> ADP + Choline phosphate (R01021, EC 2.7.1.32). Catalysed by choline/ethanolamine kinase: CBG_00479, Cbr-ckb-2, Cbr-cka-2, CBG_18080, CBG_25969.
2) Choline phosphate <=> CDP-choline. CTP + Choline phosphate <=> Diphosphate + CDP-choline (R01890, EC 2.7.7.15). Catalysed by choline-phosphate cytidylyltransferase: Cbr-pcyt-1 (CBG_16733).
3) CDP-choline <=> Phosphatidylcholine. Reaction R01321. No gene is listed for this step.

Phosphatidylethanolamine (PE) biosynthesis, PA => PS => PE (module M00093, partly present)
1) Phosphatidate <=> CDP-diacylglycerol. CTP + Phosphatidate <=> Diphosphate + CDP-diacylglycerol (R01799, EC 2.7.7.41). Catalysed by phosphatidate cytidylyltransferase: CBG_17684.
2) CDP-diacylglycerol <=> Phosphatidylserine. Reaction R01800. No gene is listed for this step.
3) Phosphatidylserine <=> Phosphatidylethanolamine. Phosphatidylserine <=> Phosphatidylethanolamine + CO2 (R02055, EC 4.1.1.65). Catalysed by phosphatidylserine decarboxylase: Cbr-psd-1 (CBG_24141).

Further reactions
(25R)-3alpha,7alpha,12alpha-Trihydroxy-5beta-cholestan-26-oyl-CoA <=> (25S)-3alpha,7alpha,12alpha-Trihydroxy-5beta-cholestan-26-oyl-CoA (R08734, EC 5.1.99.4). Catalysed by alpha-methylacyl-CoA racemase: CBG_00232.
3alpha,7alpha,12alpha-Trihydroxy-5beta-24-oxocholestanoyl-CoA <=> Choloyl-CoA. Propanoyl-CoA + Choloyl-CoA <=> CoA + 3alpha,7alpha,12alpha-Trihydroxy-5beta-24-oxocholestanoyl-CoA (R03719, EC 2.3.1.176). Catalysed by sterol carrier protein 2: CBG_20965.
Choloyl-CoA <=> Cholic acid. Choloyl-CoA + H2O <=> Cholic acid + CoA (R07296, EC 3.1.2.27). Catalysed by acyl-CoA thioesterase 8: CBG_08110, CBG_08841, CBG_24030.
(25R)-3alpha,7alpha-Dihydroxy-5beta-cholestanoyl-CoA <=> (25S)-3alpha,7alpha-Dihydroxy-5beta-cholestanoyl-CoA (R08739, EC 5.1.99.4). Catalysed by alpha-methylacyl-CoA racemase: CBG_00232.
3alpha,7alpha-Dihydroxy-5beta-24-oxocholestanoyl-CoA <=> Chenodeoxycholoyl-CoA. Propanoyl-CoA + Chenodeoxycholoyl-CoA <=> CoA + 3alpha,7alpha-Dihydroxy-5beta-24-oxocholestanoyl-CoA (R04811, EC 2.3.1.176). Catalysed by sterol carrier protein 2: CBG_20965.
Chenodeoxycholoyl-CoA <=> Chenodeoxycholate. Chenodeoxycholate + CoA <=> Chenodeoxycholoyl-CoA + H2O (R03974, EC 3.1.2.27). Catalysed by acyl-CoA thioesterase 8: CBG_08110, CBG_08841, CBG_24030.
Isofucosterol <=> beta-Sitosterol. Isofucosterol + NADPH + H+ <=> beta-Sitosterol + NADP+ (R07488, EC 1.3.1.-). Catalysed by Delta24-sterol reductase: CBG_02085, CBG_07765.
24-Methylenecholesterol <=> Campesterol. 24-Methylenecholesterol + NADPH + H+ <=> Campesterol + NADP+ (R07493, EC 1.3.1.-). Catalysed by Delta24-sterol reductase: CBG_02085, CBG_07765.
(3S)-Citramalyl-CoA <=> Acetyl-CoA + Pyruvate (R00237, EC 4.1.3.25). Catalysed by (S)-citramalyl-CoA lyase: CBG_11570.
Zymosterol <=> 5alpha-Cholest-8-en-3beta-ol. Zymosterol + NADPH + H+ <=> 5alpha-Cholest-8-en-3beta-ol + NADP+ (R07498, EC 1.3.1.72). Catalysed by Delta24-sterol reductase: CBG_02085, CBG_07765.
OPC8-CoA <=> trans-2-Enoyl-OPC8-CoA. OPC8-CoA + FAD <=> trans-2-Enoyl-OPC8-CoA + FADH2 (R07888, EC 1.3.3.6). Catalysed by acyl-CoA oxidase: CBG_05491, CBG_05550, CBG_07943, CBG_07944, CBG_07946, CBG_07947, CBG_10043, CBG_16008.
OPC6-CoA <=> trans-2-Enoyl-OPC6-CoA. OPC6-CoA + FAD <=> trans-2-Enoyl-OPC6-CoA + FADH2 (R07892, EC 1.3.3.6). Catalysed by acyl-CoA oxidase: CBG_05491, CBG_05550, CBG_07943, CBG_07944, CBG_07946, CBG_07947, CBG_10043, CBG_16008.
OPC4-CoA <=> trans-2-Enoyl-OPC4-CoA. OPC4-CoA + FAD <=> trans-2-Enoyl-OPC4-CoA + FADH2 (R07896, EC 1.3.3.6). Catalysed by acyl-CoA oxidase: CBG_05491, CBG_05550, CBG_07943, CBG_07944, CBG_07946, CBG_07947, CBG_10043, CBG_16008.
4-Coumarate <=> p-Coumaroyl-CoA. ATP + 4-Coumarate + CoA <=> AMP + Diphosphate + p-Coumaroyl-CoA (R01616, EC 6.2.1.12). Catalysed by 4-coumarate--CoA ligase: CBG_19807.
Pyruvate <=> Oxaloacetate. ATP + Pyruvate + HCO3- <=> ADP + Orthophosphate + Oxaloacetate (R00344, EC 6.4.1.1). Catalysed by pyruvate carboxylase: Cbr-pyc-1 (CBG_23262).
Citrate <=> Acetyl-CoA. ATP + Citrate + CoA <=> ADP + Orthophosphate + Acetyl-CoA + Oxaloacetate (R00352, EC 2.3.3.8). Catalysed by ATP citrate (pro-S)-lyase: CBG_09435, CBG_24512.
(2S)-Ethylmalonyl-CoA <=> (2R)-Ethylmalonyl-CoA (R09979, EC 5.1.99.1). Catalysed by methylmalonyl-CoA/ethylmalonyl-CoA epimerase: Cbr-mce-1.
2-Oxoglutarate <=> L-Glutamate. L-Glutamate + NADP+ + H2O <=> 2-Oxoglutarate + Ammonia + NADPH + H+ (R00248, EC 1.4.1.3). Catalysed by glutamate dehydrogenase (NAD(P)+): Cbr-gdh-1 (CBG_06199).
D-Erythrose 4-phosphate + Glycerone phosphate <=> Sedoheptulose 1,7-bisphosphate. Sedoheptulose 1,7-bisphosphate <=> Glycerone phosphate + D-Erythrose 4-phosphate (R01829, EC 4.1.2.13). Catalysed by fructose-bisphosphate aldolase, class I: Cbr-aldo-2, Cbr-aldo-1.
Dihydrofolate <=> Tetrahydrofolate. Tetrahydrofolate + NAD+ <=> Dihydrofolate + NADH + H+ (R00936, EC 1.5.1.3). Catalysed by dihydrofolate reductase: CBG_12356.
Dihydrofolate <=> Tetrahydrofolate. Tetrahydrofolate + NADP+ <=> Dihydrofolate + NADPH + H+ (R00939, EC 1.5.1.3). Catalysed by dihydrofolate reductase: CBG_12356.
3-Methyl-2-oxobutanoic acid <=> L-Valine. L-Valine + 2-Oxoglutarate <=> 3-Methyl-2-oxobutanoic acid + L-Glutamate (R01214, EC 2.6.1.42). Catalysed by branched-chain amino acid aminotransferase: Cbr-bcat-1, CBG_05537.
(S)-3-Methyl-2-oxopentanoic acid <=> L-Isoleucine. L-Isoleucine + 2-Oxoglutarate <=> (S)-3-Methyl-2-oxopentanoic acid + L-Glutamate (R02199, EC 2.6.1.42). Catalysed by branched-chain amino acid aminotransferase: Cbr-bcat-1, CBG_05537.
CDP-ribitol + Phospho-core M3 <=> (GalNAc)1 (GlcNAc)1 (Man)1 (Rib-ol)1 (P)2 (Ser/Thr)1. Phospho-core M3 + CDP-ribitol <=> G13093 + CMP (R12294, EC 2.7.8.-). Catalysed by fukutin: CBG_10798, CBG_10800, CBG_15245, CBG_19871, CBG_24613.
(GalNAc)1 (GlcNAc)1 (Man)1 (Rib-ol)2 (Xyl)1 (P)3 (Ser/Thr)1 <=> (GalNAc)1 (GlcA)1 (GlcNAc)1 (Man)1 (Rib-ol)2 (Xyl)1 (P)3 (Ser/Thr)1. G13095 + UDP-D-glucuronate <=> G13096 + UDP (R12296, EC 2.4.1.-). Catalysed by beta-1,4-glucuronyltransferase 1: CBG_05262.
(GalNAc)1 (GlcA)1 (GlcNAc)1 (Man)1 (Rib-ol)2 (Xyl)1 (P)3 (Ser/Thr)1 <=> (GalNAc)1 (GlcA)1 (GlcNAc)1 (Man)1 (Rib-ol)2 (Xyl)2 (P)3 (Ser/Thr)1. G13096 + UDP-D-xylose <=> G13097 + UDP (R12297, EC 2.4.2.-). Catalysed by glycosyltransferase-like protein LARGE: Cbr-lge-1 (CBG_17539).
(GalNAc)1 (GlcA)1 (GlcNAc)1 (Man)1 (Rib-ol)2 (Xyl)2 (P)3 (Ser/Thr)1 <=> (GalNAc)1 (GlcA)2 (GlcNAc)1 (Man)1 (Rib-ol)2 (Xyl)2 (P)3 (Ser/Thr)1. G13097 + UDP-D-glucuronate <=> G13098 + UDP (R12298, EC 2.4.1.-). Catalysed by glycosyltransferase-like protein LARGE: Cbr-lge-1.
D-Glycerate <=> 2-Phospho-D-glycerate. D-Glycerate + ATP <=> 2-Phospho-D-glycerate + ADP (R08572, EC 2.7.1.165). Catalysed by glycerate 2-kinase: CBG_15194.
L-Glutamate <=> L-Glutamyl-tRNA(Glu). tRNA(Glu) + L-Glutamate + ATP <=> L-Glutamyl-tRNA(Glu) + Diphosphate + AMP (R05578, EC 6.1.1.17). Catalysed by glutamyl-tRNA synthetase: Cbr-ears-2 (CBG_13545), Cbr-ears-1 (CBG_21346).
Protoporphyrin <=> Heme. Protoporphyrin + Fe2+ <=> Heme + 2 H+ (R00310, EC 4.98.1.1). Catalysed by protoporphyrin/coproporphyrin ferrochelatase: CBG_20458.
Malonyl-[acp] methyl ester <=> 3-Ketoglutaryl-[acp] methyl ester. Malonyl-[acp] methyl ester + Malonyl-[acyl-carrier protein] <=> 3-Ketoglutaryl-[acp] methyl ester + CO2 + Acyl-carrier protein (R10115, EC 2.3.1.179). Catalysed by 3-oxoacyl-[acyl-carrier-protein] synthase II: CBG_03789.
Glutaryl-[acp] methyl ester <=> 3-Ketopimeloyl-[acp] methyl ester. Glutaryl-[acp] methyl ester + Malonyl-[acyl-carrier protein] <=> 3-Ketopimeloyl-[acp] methyl ester + CO2 + Acyl-carrier protein (R10119, EC 2.3.1.179). Catalysed by 3-oxoacyl-[acyl-carrier-protein] synthase II: CBG_03789.
Uridine <=> alpha-D-Ribose 1-phosphate. Uridine + Orthophosphate <=> Uracil + alpha-D-Ribose 1-phosphate (R01876, EC 2.4.2.3). Catalysed by uridine phosphorylase: CBG_00006.
Riboflavin <=> FMN. ATP + Riboflavin <=> ADP + FMN (R00549, EC 2.7.1.26). Catalysed by riboflavin kinase: CBG_08376.
FMN <=> FAD. ATP + FMN <=> Diphosphate + FAD (R00161, EC 2.7.7.2). Catalysed by FAD synthetase: CBG_00973.
5-Methoxy-2-methyl-3-(all-trans-polyprenyl)benzene-1,4-diol <=> 3-Demethylubiquinol. 5-Methoxy-2-methyl-3-(all-trans-polyprenyl)benzene-1,4-diol + Reduced acceptor + Oxygen <=> 3-Demethylubiquinol + Acceptor + H2O (R12067, EC 1.14.99.60). Catalysed by 3-demethoxyubiquinol 3-hydroxylase: Cbr-clk-1.
L-Cystathionine <=> L-Homocysteine. L-Cystathionine + H2O <=> L-Homocysteine + Ammonia + Pyruvate (R01286, EC 4.4.1.13). Catalysed by kynurenine---oxoglutarate transaminase / cysteine-S-conjugate beta-lyase / glutamine---phenylpyruvate transaminase: Cbr-nkat-3 (CBG_07704), CBG_10206, CBG_10259.
L-Homocysteine <=> L-Methionine. 5-Methyltetrahydrofolate + L-Homocysteine <=> Tetrahydrofolate + L-Methionine (R00946, EC 2.1.1.13). Catalysed by 5-methyltetrahydrofolate--homocysteine methyltransferase: Cbr-metr-1 (CBG_20636).
Cob(II)yrinate a,c diamide <=> Adenosyl cobyrinate a,c diamide. 2 ATP + 2 Cob(II)yrinate a,c diamide + [Reduced NADPH---hemoprotein reductase] <=> 2 Triphosphate + 2 Adenosyl cobyrinate a,c diamide + [Oxidized NADPH---hemoprotein reductase] (R12184, EC 2.5.1.17). Catalysed by cob(I)alamin adenosyltransferase: Cbr-mmab-1 (CBG_18191).
(GlcA)2 (GlcNAc)2 (S)2 <=> (GlcA)2 (GlcNAc)1 (S)2. G13038 + H2O <=> G13039 + N-Acetyl-D-glucosamine (R07816, EC 3.2.1.50). Catalysed by alpha-N-acetylglucosaminidase: CBG_20846.
(GlcA)2 (GlcNAc)1 (S)1 <=> (GlcA)1 (GlcNAc)1 (S)1. G13040 + H2O <=> G09660 + D-Glucuronate (R07818, EC 3.2.1.31). Catalysed by beta-glucuronidase: CBG_19804.
5-Carboxy-2-pentenoyl-CoA <=> (3S)-3-Hydroxyadipyl-CoA. 5-Carboxy-2-pentenoyl-CoA + H2O <=> (3S)-3-Hydroxyadipyl-CoA (R06942, EC 4.2.1.17). Catalysed by enoyl-CoA hydratase: Cbr-ech-7, CBG_09979, Cbr-ech-6; enoyl-CoA hydratase / long-chain 3-hydroxyacyl-CoA dehydrogenase: CBG_12562.
(3S)-3-Hydroxyadipyl-CoA <=> 3-Oxoadipyl-CoA. (3S)-3-Hydroxyadipyl-CoA + NAD+ <=> 3-Oxoadipyl-CoA + NADH + H+ (R06941, EC 1.1.1.35). Catalysed by 3-hydroxyacyl-CoA dehydrogenase: Cbr-ech-8, Cbr-ech-9, Cbr-hacd-1, CBG_10094, CBG_16139.
Coproporphyrin III <=> Fe-coproporphyrin III. Fe-coproporphyrin III + 2 H+ <=> Coproporphyrin III + Fe2+ (R11329, EC 4.99.1.9). Catalysed by protoporphyrin/coproporphyrin ferrochelatase: CBG_20458.
(2S,3R)-3-Hydroxybutane-1,2,3-tricarboxylate <=> Succinate. (2S,3R)-3-Hydroxybutane-1,2,3-tricarboxylate <=> Pyruvate + Succinate (R00409, EC 4.1.3.30). Catalysed by isocitrate/methylisocitrate lyase: Cbr-icl-1.
D-Fructose 6-phosphate <=> D-Mannose 6-phosphate. D-Mannose 6-phosphate <=> D-Fructose 6-phosphate (R00772, EC 5.3.1.8). Catalysed by mannose-6-phosphate isomerase: CBG_09990, CBG_19118.
Oxaloacetate <=> L-Aspartate. L-Aspartate + 2-Oxoglutarate <=> Oxaloacetate + L-Glutamate (R00355, EC 2.6.1.1). Catalysed by aspartate aminotransferase, cytoplasmic: Cbr-got-1.3, Cbr-got-1.2; aspartate aminotransferase, mitochondrial: Cbr-got-2.2, Cbr-got-2.1.
Pyruvate <=> L-Alanine. L-Alanine + 2-Oxoglutarate <=> Pyruvate + L-Glutamate (R00258, EC 2.6.1.2). Catalysed by alanine transaminase: CBG_04059.
7,8-Dihydroneopterin 3'-triphosphate <=> 6-Carboxy-5,6,7,8-tetrahydropterin. 7,8-Dihydroneopterin 3'-triphosphate + H2O <=> 6-Carboxy-5,6,7,8-tetrahydropterin + Acetaldehyde + Triphosphate (R09959, EC 4.1.2.50). Catalysed by 6-pyruvoyltetrahydropterin/6-carboxytetrahydropterin synthase: Cbr-ptps-1.
Acetate <=> Acetyl-CoA. ATP + Acetate + CoA <=> AMP + Diphosphate + Acetyl-CoA (R00235, EC 6.2.1.1). Catalysed by acetyl-CoA synthetase: CBG_03613.
